One subsystem of Lactobacillus fermentum strain LAC FRN-92 (Tjmoutinho/Lactobacillus), a genome-scale metabolic model of Limosilactobacillus fermentum: 16 reactions and 17 genes.
The model file names no subsystems; reactions are grouped by the subsystem or pathway that their identifiers have in BiGG, VMH, KEGG or MetaCyc, so a group may be only a fragment of its pathway.

1. Methylthioadenosine methylthioribohydrolase, EC 3.2.2.16, 3.2.2.9
   H2O + 5-Methylthioadenosine ⇌ Adenine + 5-Methylthio-D-ribose  (cytosol)
   Genes: 1613_._136_._peg_._883 and 1613_._136_._peg_._883

2. S-Adenosyl-L-homocysteine homocysteinylribohydrolase, EC 3.2.2.9
   H2O + S-Adenosyl-homocysteine ⇌ Adenine + S-Ribosylhomocysteine  (cytosol)
   Genes: 1613_._136_._peg_._883 and 1613_._136_._peg_._883

3. Acetyl-CoA:L-homoserine O-acetyltransferase, EC 2.3.1.31
   Acetyl-CoA + L-Homoserine → CoA + O-Acetyl-L-homoserine  (cytosol)
   Genes: 1613_._136_._peg_._1198

4. O-acetyl-L-homoserine acetate-lyase (L-homocysteine forming)
   H2S2O3 + O-Acetyl-L-homoserine + trdrd → Acetate + H+ + Sulfite + Homocysteine + trdox  (cytosol)
   Genes: 1613_._136_._peg_._1725 or 1613_._136_._peg_._314

5. O-Acetyl-L-homoserine succinate-lyase (adding cysteine), EC 2.5.1.48
   L-Cysteine + O-Acetyl-L-homoserine ⇌ Acetate + H+ + Cystathionine  (cytosol)
   Genes: 1613_._136_._peg_._1725

6. S-Adenosyl-L-methionine:L-homocysteine S-methyltransferase, EC 2.1.1.10
   S-Adenosyl-L-methionine + Homocysteine ⇌ S-Adenosyl-homocysteine + L-Methionine + H+  (cytosol)
   Genes: 1613_._136_._peg_._1743

7. ATP:L-methionine S-adenosyltransferase, EC 2.5.1.6
   H2O + ATP + L-Methionine → Phosphate + PPi + S-Adenosyl-L-methionine + H+  (cytosol)
   Genes: 1613_._136_._peg_._1636

8. 2-keto-4-methylthiobutyrate transamination, EC 2.6.1.5, 2.6.1.57
   L-Glutamate + 4-methylthio 2-oxobutyrate ⇌ 2-Oxoglutarate + L-Methionine  (cytosol)
   Genes: 1613_._136_._peg_._26

9. 5-Methyltetrahydrofolate:L-homocysteine S-methyltransferase, EC 2.1.1.13
   L-Methionine + Tetrahydrofolate → Homocysteine + 5-Methyltetrahydrofolate  (cytosol)

10. O-acetyl-L-homoserine:hydrogen sulfide S-(3-amino-3-carboxypropyl)transferase, EC 2.5.1.49, 4.2.99.10
   H2S + O-Acetyl-L-homoserine → Acetate + Homocysteine  (cytosol)
   Genes: 1613_._136_._peg_._1725 or 1613_._136_._peg_._314

11. 3-Mercaptolactate:NAD+ oxidoreductase, EC 1.1.1.27
   NAD + 3-Mercaptolactate ⇌ NADH + H+ + Mercaptopyruvate  (cytosol)
   Genes: 1613_._136_._peg_._1112 or 1613_._136_._peg_._1484 or 1613_._136_._peg_._1715 or 1613_._136_._peg_._19 or 1613_._136_._peg_._887

12. Succinyl-CoA:L-homoserine O-succinyltransferase, EC 2.3.1.46
   Succinyl-CoA + L-Homoserine → CoA + O-Succinyl-L-homoserine  (cytosol)
   Genes: 1613_._136_._peg_._1741 or 1613_._136_._peg_._22

13. O4-succinyl-L-homoserine:hydrogen sulfide S-(3-amino-3-carboxypropyl)transferase, EC 2.5.1.-, 2.5.1.48
   H2S + O-Succinyl-L-homoserine → Succinate + Homocysteine  (cytosol)
   Genes: 1613_._136_._peg_._314

14. O-Succinyl-L-homoserine succinate-lyase (deaminating; 2-oxobutanoate-forming), EC 2.5.1.48, 4.3.1.-
   H2O + O-Succinyl-L-homoserine → NH3 + Succinate + H+ + 2-Oxobutyrate  (cytosol)
   Genes: 1613_._136_._peg_._1725

15. O3-acetyl-L-serine:hydrogen-sulfide 2-amino-2-carboxyethyltransferase, EC 2.5.1.47, 2.5.1.65
   H2S + O-Acetyl-L-serine → Acetate + L-Cysteine  (cytosol)
   Genes: 1613_._136_._peg_._21

16. L-Cysteine hydrogen-sulfide-lyase (deaminating; pyruvate-forming), EC 4.1.99.1, 4.4.1.1, 4.4.1.28
   H2O + L-Cysteine → NH3 + Pyruvate + H+ + H2S  (cytosol)
   Genes: 1613_._136_._peg_._1406 or 1613_._136_._peg_._1724

Genes: 1613_._136_._peg_._883, 1613_._136_._peg_._1743, 1613_._136_._peg_._21, 1613_._136_._peg_._314, 1613_._136_._peg_._1725, 1613_._136_._peg_._1406, 1613_._136_._peg_._1724, 1613_._136_._peg_._1636, 1613_._136_._peg_._1198, 1613_._136_._peg_._1112, 1613_._136_._peg_._1484, 1613_._136_._peg_._1715, 1613_._136_._peg_._19, 1613_._136_._peg_._887, 1613_._136_._peg_._26, 1613_._136_._peg_._1741, 1613_._136_._peg_._22

Subsystem: Cysteine and methionine metabolism